One subsystem of AGORA2 Salmonella enterica subsp enterica serovar Typhimurium str STm4, a genome-scale metabolic model of Salmonella enterica subsp enterica serovar Typhimurium str STm4, version 2.01: 11 reactions and 2 genes.

1. 5-aminosalicylic acid acetylation
   5-Aminosalicylic Acid (Mesalamine) + Acetyl-CoA → N-Acetyl-5-Aminosalicylic Acid + Coenzyme A  (cytosol)
   Genes: 1218146.3.1568_48.peg

2. Chloramphenicol Microbiota nitroreduction, periplasmatic
   Chloramphenicol [periplasm] + proton [cytosol] + Nicotinamide adenine dinucleotide phosphate - reduced [cytosol] ⇌ Water [cytosol] + Nicotinamide adenine dinucleotide phosphate [cytosol] + Nitrosochloramphenicol [periplasm]

3. Cytochrome Cbb3 oxidase (Ubiquinol), periplasmatic
   4 proton [cytosol] + 0.5 O2 [cytosol] + Ubiquinol-8 [cytosol] → Water [cytosol] + 4 proton [periplasm] + Ubiquinone-8 [cytosol]

4. Clonazepam Microbiota nitroreduction, periplasmatic
   Clonazepam [periplasm] + 3 proton [cytosol] + 3 Nicotinamide adenine dinucleotide phosphate - reduced [cytosol] ⇌ 7-Aminoclonazepam [periplasm] + 2 Water [cytosol] + 3 Nicotinamide adenine dinucleotide phosphate [cytosol]

5. Cytosine Deaminase (5-Fluorocytosine)
   5-Fluorocytosine + Water + proton → 5-Fluorouracil + Ammonium  (cytosol)
   Genes: 1218146.3.3397.peg

6. H+/K+ Gastric/Non-Gastric P-ATPase And ABC ATPase, periplasmatic, EC 3.6.3.10, 3.6.3.12
   ATP [cytosol] + Water [cytosol] + potassium [periplasm] → ADP [cytosol] + proton [periplasm] + potassium [cytosol] + hydrogenphosphate [cytosol]

7. 5-aminosalicylic acid acetylation
   Acetyl-CoA + Isoniazid ⇌ N-Acetylisoniazid + Coenzyme A  (cytosol)
   Genes: 1218146.3.1568_48.peg

8. Nitrazepam Microbiota nitroreduction, periplasmatic
   3 proton [periplasm] + 3 Nicotinamide adenine dinucleotide phosphate - reduced [cytosol] + Nitrazepam, Benzalin, Neozepam [periplasm] ⇌ 7-Amino Nitrozepam [periplasm] + 2 Water [periplasm] + 3 Nicotinamide adenine dinucleotide phosphate [cytosol]

9. Selenate reductase (2-demethylmenaquinone), periplasmatic
   2-Demethylmenaquinol 8 [cytosol] + selenate [periplasm] → 2-Demethylmenaquinone 8 [cytosol] + Water [periplasm] + selenite [periplasm]

10. Selenate reductase (Menaquinol), periplasmatic
   Menaquinol 8 [cytosol] + selenate [periplasm] → Water [periplasm] + Menaquinone 8 [cytosol] + selenite [periplasm]

11. NAD(P) transhydrogenase, periplasmatic, EC 1.6.1.1
   2 proton [periplasm] + Nicotinamide adenine dinucleotide - reduced [cytosol] + Nicotinamide adenine dinucleotide phosphate [cytosol] → 2 proton [cytosol] + Nicotinamide adenine dinucleotide [cytosol] + Nicotinamide adenine dinucleotide phosphate - reduced [cytosol]

Genes: 1218146.3.1568_48.peg, 1218146.3.3397.peg

Subsystem: Drug metabolism